SRR9222068.asm1 (Gibbons-Lab/2021_microbiome_course_data): Fatty acid activation
Organism: an organism or community that the file does not name
5 reactions and 1 gene.
The model file names no subsystems; reactions are grouped by the subsystem or pathway that their identifiers have in BiGG, VMH, KEGG or MetaCyc, so a group may be only a fragment of its pathway.

- ATP + Coenzyme A + Hexadecanoate (n-C16:0) → AMP + Palmitoyl-CoA (n-C16:0CoA) + Diphosphate in the cytosol. Fatty acid  CoA ligase  hexadecanoate (EC 6.2.1.3), encoded by k79_75_1.
- ATP + Coenzyme A + Hexadecenoate (n-C16:1) → AMP + Hexadecenoyl-CoA (n-C16:1CoA) + Diphosphate in the cytosol. Fatty acid  CoA ligase  hexadecenoate, encoded by k79_75_1.
- ATP + Coenzyme A + Octadecanoate (n-C18:0) → AMP + Diphosphate + Stearoyl-CoA (n-C18:0CoA) in the cytosol. Fatty acid  CoA ligase  octadecanoate (EC 6.2.1.3), encoded by k79_75_1.
- ATP + Coenzyme A + Octadecenoate (n-C18:1) → AMP + Octadecenoyl-CoA (n-C18:1CoA) + Diphosphate in the cytosol. Fatty acid  CoA ligase  octadecenoate, encoded by k79_75_1.
- ATP + Coenzyme A + Octanoate (n-C8:0) → AMP + Octanoyl-CoA (n-C8:0CoA) + Diphosphate in the cytosol. Fatty-acid--CoA ligase (octanoate) (EC 6.2.1.3), encoded by k79_75_1.